Transport [ce, erm] in Saccharomyces cerevisiae S288C
Subsystem of Model Exported from COBRA Toolbox (hongzhonglu/yeast_GEM_multi_omics_analysis), a genome-scale metabolic model of Saccharomyces cerevisiae S288C. It holds 52 reactions and 1 gene.

reaction | equation | compartment | EC | gene rule | PMID
1-phosphatidyl-1D-myo-inositol (1-16:0, 2-16:1) transport, ER membrane-cell envelope | 1-phosphatidyl-1D-myo-inositol (1-16:0, 2-16:1) (s_3118) ⇌ 1-phosphatidyl-1D-myo-inositol (1-16:0, 2-16:1) (s_3323) | cytoplasm | - | - | -
1-phosphatidyl-1D-myo-inositol (1-16:1, 2-16:1) transport, ER membrane-cell envelope | 1-phosphatidyl-1D-myo-inositol (1-16:1, 2-16:1) (s_3119) ⇌ 1-phosphatidyl-1D-myo-inositol (1-16:1, 2-16:1) (s_3326) | cytoplasm | - | - | -
1-phosphatidyl-1D-myo-inositol (1-18:0, 2-16:1) transport, ER membrane-cell envelope | 1-phosphatidyl-1D-myo-inositol (1-18:0, 2-16:1) (s_3120) ⇌ 1-phosphatidyl-1D-myo-inositol (1-18:0, 2-16:1) (s_3328) | cytoplasm | - | - | -
1-phosphatidyl-1D-myo-inositol (1-18:1, 2-16:1) transport, ER membrane-cell envelope | 1-phosphatidyl-1D-myo-inositol (1-18:1, 2-16:1) (s_3121) ⇌ 1-phosphatidyl-1D-myo-inositol (1-18:1, 2-16:1) (s_3330) | cytoplasm | - | - | -
1-phosphatidyl-1D-myo-inositol (1-16:0, 2-18:1) transport, ER membrane-cell envelope | 1-phosphatidyl-1D-myo-inositol (1-16:0, 2-18:1) (s_3122) ⇌ 1-phosphatidyl-1D-myo-inositol (1-16:0, 2-18:1) (s_3332) | cytoplasm | - | - | -
1-phosphatidyl-1D-myo-inositol (1-16:1, 2-18:1) transport, ER membrane-cell envelope | 1-phosphatidyl-1D-myo-inositol (1-16:1, 2-18:1) (s_3123) ⇌ 1-phosphatidyl-1D-myo-inositol (1-16:1, 2-18:1) (s_3334) | cytoplasm | - | - | -
1-phosphatidyl-1D-myo-inositol (1-18:0, 2-18:1) transport, ER membrane-cell envelope | 1-phosphatidyl-1D-myo-inositol (1-18:0, 2-18:1) (s_3124) ⇌ 1-phosphatidyl-1D-myo-inositol (1-18:0, 2-18:1) (s_3336) | cytoplasm | - | - | -
1-phosphatidyl-1D-myo-inositol (1-18:1, 2-18:1) transport, ER membrane-cell envelope | 1-phosphatidyl-1D-myo-inositol (1-18:1, 2-18:1) (s_3125) ⇌ 1-phosphatidyl-1D-myo-inositol (1-18:1, 2-18:1) (s_3338) | cytoplasm | - | - | -
phosphatidylcholine (1-16:0, 2-16:1) transport, ER membrane-cell envelope | phosphatidylcholine (1-16:0, 2-16:1) (s_3207) ⇌ phosphatidylcholine (1-16:0, 2-16:1) (s_3448) | cytoplasm | - | - | -
phosphatidylcholine (1-16:1, 2-16:1) transport, ER membrane-cell envelope | phosphatidylcholine (1-16:1, 2-16:1) (s_3208) ⇌ phosphatidylcholine (1-16:1, 2-16:1) (s_3452) | cytoplasm | - | - | -
phosphatidylcholine (1-18:0, 2-16:1) transport, ER membrane-cell envelope | phosphatidylcholine (1-18:0, 2-16:1) (s_3209) ⇌ phosphatidylcholine (1-18:0, 2-16:1) (s_3454) | cytoplasm | - | - | -
phosphatidylcholine (1-18:1, 2-16:1) transport, ER membrane-cell envelope | phosphatidylcholine (1-18:1, 2-16:1) (s_3210) ⇌ phosphatidylcholine (1-18:1, 2-16:1) (s_3456) | cytoplasm | - | - | -
phosphatidylcholine (1-16:0, 2-18:1) transport, ER membrane-cell envelope | phosphatidylcholine (1-16:0, 2-18:1) (s_3211) ⇌ phosphatidylcholine (1-16:0, 2-18:1) (s_3458) | cytoplasm | - | - | -
phosphatidylcholine (1-16:1, 2-18:1) transport, ER membrane-cell envelope | phosphatidylcholine (1-16:1, 2-18:1) (s_3212) ⇌ phosphatidylcholine (1-16:1, 2-18:1) (s_3460) | cytoplasm | - | - | -
phosphatidylcholine (1-18:0, 2-18:1) transport, ER membrane-cell envelope | phosphatidylcholine (1-18:0, 2-18:1) (s_3213) ⇌ phosphatidylcholine (1-18:0, 2-18:1) (s_3461) | cytoplasm | - | - | -
phosphatidylcholine (1-18:1, 2-18:1) transport, ER membrane-cell envelope | phosphatidylcholine (1-18:1, 2-18:1) (s_3214) ⇌ phosphatidylcholine (1-18:1, 2-18:1) (s_3462) | cytoplasm | - | - | -
phosphatidylethanolamine (1-16:0, 2-16:1) transport, ER membrane-cell envelope | phosphatidylethanolamine (1-16:0, 2-16:1) (s_3181) ⇌ phosphatidylethanolamine (1-16:0, 2-16:1) (s_3465) | cytoplasm | - | DRS2 [YAL026C] | -
phosphatidylethanolamine (1-16:1, 2-16:1) transport, ER membrane-cell envelope | phosphatidylethanolamine (1-16:1, 2-16:1) (s_3185) ⇌ phosphatidylethanolamine (1-16:1, 2-16:1) (s_3467) | cytoplasm | - | DRS2 [YAL026C] | -
phosphatidylethanolamine (1-18:0, 2-16:1) transport, ER membrane-cell envelope | phosphatidylethanolamine (1-18:0, 2-16:1) (s_3187) ⇌ phosphatidylethanolamine (1-18:0, 2-16:1) (s_3469) | cytoplasm | - | DRS2 [YAL026C] | -
phosphatidylethanolamine (1-18:1, 2-16:1) transport, ER membrane-cell envelope | phosphatidylethanolamine (1-18:1, 2-16:1) (s_3189) ⇌ phosphatidylethanolamine (1-18:1, 2-16:1) (s_3471) | cytoplasm | - | DRS2 [YAL026C] | -
phosphatidylethanolamine (1-16:0, 2-18:1) transport, ER membrane-cell envelope | phosphatidylethanolamine (1-16:0, 2-18:1) (s_3191) ⇌ phosphatidylethanolamine (1-16:0, 2-18:1) (s_3473) | cytoplasm | - | DRS2 [YAL026C] | -
phosphatidylethanolamine (1-16:1, 2-18:1) transport, ER membrane-cell envelope | phosphatidylethanolamine (1-16:1, 2-18:1) (s_3193) ⇌ phosphatidylethanolamine (1-16:1, 2-18:1) (s_3474) | cytoplasm | - | DRS2 [YAL026C] | -
phosphatidylethanolamine (1-18:0, 2-18:1) transport, ER membrane-cell envelope | phosphatidylethanolamine (1-18:0, 2-18:1) (s_3195) ⇌ phosphatidylethanolamine (1-18:0, 2-18:1) (s_3475) | cytoplasm | - | DRS2 [YAL026C] | -
phosphatidylethanolamine (1-18:1, 2-18:1) transport, ER membrane-cell envelope | phosphatidylethanolamine (1-18:1, 2-18:1) (s_3197) ⇌ phosphatidylethanolamine (1-18:1, 2-18:1) (s_3476) | cytoplasm | - | DRS2 [YAL026C] | -
lignoceric acid transport, cell envelope-ER membrane | lignoceric acid (s_2864) ⇌ lignoceric acid (s_2869) | cytoplasm | - | - | -
cerotic acid transport, cell envelope-ER membrane | cerotic acid (s_2866) ⇌ cerotic acid (s_2870) | cytoplasm | - | - | -
phosphatidate (1-16:0, 2-16:1) transport, cell envelope-ER membrane | phosphatidate (1-16:0, 2-16:1) (s_3527) ⇌ phosphatidate (1-16:0, 2-16:1) (s_2954) | cytoplasm | - | - | -
phosphatidate (1-16:1, 2-16:1) transport, cell envelope-ER membrane | phosphatidate (1-16:1, 2-16:1) (s_3528) ⇌ phosphatidate (1-16:1, 2-16:1) (s_2956) | cytoplasm | - | - | -
phosphatidate (1-18:0, 2-16:1) transport, cell envelope-ER membrane | phosphatidate (1-18:0, 2-16:1) (s_3529) ⇌ phosphatidate (1-18:0, 2-16:1) (s_2958) | cytoplasm | - | - | -
phosphatidate (1-18:1, 2-16:1) transport, cell envelope-ER membrane | phosphatidate (1-18:1, 2-16:1) (s_3530) ⇌ phosphatidate (1-18:1, 2-16:1) (s_2960) | cytoplasm | - | - | -
phosphatidate (1-16:0, 2-18:1) transport, cell envelope-ER membrane | phosphatidate (1-16:0, 2-18:1) (s_3531) ⇌ phosphatidate (1-16:0, 2-18:1) (s_2955) | cytoplasm | - | - | -
phosphatidate (1-16:1, 2-18:1) transport, cell envelope-ER membrane | phosphatidate (1-16:1, 2-18:1) (s_3532) ⇌ phosphatidate (1-16:1, 2-18:1) (s_2957) | cytoplasm | - | - | -
phosphatidate (1-18:0, 2-18:1) transport, cell envelope-ER membrane | phosphatidate (1-18:0, 2-18:1) (s_3533) ⇌ phosphatidate (1-18:0, 2-18:1) (s_2959) | cytoplasm | - | - | -
phosphatidate (1-18:1, 2-18:1) transport, cell envelope-ER membrane | phosphatidate (1-18:1, 2-18:1) (s_3534) ⇌ phosphatidate (1-18:1, 2-18:1) (s_2961) | cytoplasm | - | - | -
1-phosphatidyl-1D-myo-inositol 4-phosphate (1-16:0, 2-16:1) transport, cell envelope-ER membrane | 1-phosphatidyl-1D-myo-inositol 4-phosphate (1-16:0, 2-16:1) (s_3325) ⇌ 1-phosphatidyl-1D-myo-inositol 4-phosphate (1-16:0, 2-16:1) (s_3584) | cytoplasm | - | - | -
1-phosphatidyl-1D-myo-inositol 4-phosphate (1-16:1, 2-16:1) transport, cell envelope-ER membrane | 1-phosphatidyl-1D-myo-inositol 4-phosphate (1-16:1, 2-16:1) (s_3327) ⇌ 1-phosphatidyl-1D-myo-inositol 4-phosphate (1-16:1, 2-16:1) (s_3585) | cytoplasm | - | - | -
1-phosphatidyl-1D-myo-inositol 4-phosphate (1-18:0, 2-16:1) transport, cell envelope-ER membrane | 1-phosphatidyl-1D-myo-inositol 4-phosphate (1-18:0, 2-16:1) (s_3329) ⇌ 1-phosphatidyl-1D-myo-inositol 4-phosphate (1-18:0, 2-16:1) (s_3586) | cytoplasm | - | - | -
1-phosphatidyl-1D-myo-inositol 4-phosphate (1-18:1, 2-16:1) transport, cell envelope-ER membrane | 1-phosphatidyl-1D-myo-inositol 4-phosphate (1-18:1, 2-16:1) (s_3331) ⇌ 1-phosphatidyl-1D-myo-inositol 4-phosphate (1-18:1, 2-16:1) (s_3587) | cytoplasm | - | - | -
1-phosphatidyl-1D-myo-inositol 4-phosphate (1-16:0, 2-18:1) transport, cell envelope-ER membrane | 1-phosphatidyl-1D-myo-inositol 4-phosphate (1-16:0, 2-18:1) (s_3333) ⇌ 1-phosphatidyl-1D-myo-inositol 4-phosphate (1-16:0, 2-18:1) (s_3588) | cytoplasm | - | - | -
1-phosphatidyl-1D-myo-inositol 4-phosphate (1-16:1, 2-18:1) transport, cell envelope-ER membrane | 1-phosphatidyl-1D-myo-inositol 4-phosphate (1-16:1, 2-18:1) (s_3335) ⇌ 1-phosphatidyl-1D-myo-inositol 4-phosphate (1-16:1, 2-18:1) (s_3589) | cytoplasm | - | - | -
1-phosphatidyl-1D-myo-inositol 4-phosphate (1-18:0, 2-18:1) transport, cell envelope-ER membrane | 1-phosphatidyl-1D-myo-inositol 4-phosphate (1-18:0, 2-18:1) (s_3337) ⇌ 1-phosphatidyl-1D-myo-inositol 4-phosphate (1-18:0, 2-18:1) (s_3590) | cytoplasm | - | - | -
1-phosphatidyl-1D-myo-inositol 4-phosphate (1-18:1, 2-18:1) transport, cell envelope-ER membrane | 1-phosphatidyl-1D-myo-inositol 4-phosphate (1-18:1, 2-18:1) (s_3339) ⇌ 1-phosphatidyl-1D-myo-inositol 4-phosphate (1-18:1, 2-18:1) (s_3591) | cytoplasm | - | - | -
1-phosphatidyl-1D-myo-inositol 4,5-bisphosphate (1-16:0, 2-16:1) transport, cell envelope-ER membrane | 1-phosphatidyl-1D-myo-inositol 4,5-bisphosphate (1-16:0, 2-16:1) (s_3408) ⇌ 1-phosphatidyl-1D-myo-inositol 4,5-bisphosphate (1-16:0, 2-16:1) (s_3608) | cytoplasm | - | - | -
1-phosphatidyl-1D-myo-inositol 4,5-bisphosphate (1-16:1, 2-16:1) transport, cell envelope-ER membrane | 1-phosphatidyl-1D-myo-inositol 4,5-bisphosphate (1-16:1, 2-16:1) (s_3409) ⇌ 1-phosphatidyl-1D-myo-inositol 4,5-bisphosphate (1-16:1, 2-16:1) (s_3609) | cytoplasm | - | - | -
1-phosphatidyl-1D-myo-inositol 4,5-bisphosphate (1-18:0, 2-16:1) transport, cell envelope-ER membrane | 1-phosphatidyl-1D-myo-inositol 4,5-bisphosphate (1-18:0, 2-16:1) (s_3410) ⇌ 1-phosphatidyl-1D-myo-inositol 4,5-bisphosphate (1-18:0, 2-16:1) (s_3610) | cytoplasm | - | - | -
1-phosphatidyl-1D-myo-inositol 4,5-bisphosphate (1-18:1, 2-16:1) transport, cell envelope-ER membrane | 1-phosphatidyl-1D-myo-inositol 4,5-bisphosphate (1-18:1, 2-16:1) (s_3411) ⇌ 1-phosphatidyl-1D-myo-inositol 4,5-bisphosphate (1-18:1, 2-16:1) (s_3611) | cytoplasm | - | - | -
1-phosphatidyl-1D-myo-inositol 4,5-bisphosphate (1-16:0, 2-18:1) transport, cell envelope-ER membrane | 1-phosphatidyl-1D-myo-inositol 4,5-bisphosphate (1-16:0, 2-18:1) (s_3412) ⇌ 1-phosphatidyl-1D-myo-inositol 4,5-bisphosphate (1-16:0, 2-18:1) (s_3612) | cytoplasm | - | - | -
1-phosphatidyl-1D-myo-inositol 4,5-bisphosphate (1-16:1, 2-18:1) transport, cell envelope-ER membrane | 1-phosphatidyl-1D-myo-inositol 4,5-bisphosphate (1-16:1, 2-18:1) (s_3413) ⇌ 1-phosphatidyl-1D-myo-inositol 4,5-bisphosphate (1-16:1, 2-18:1) (s_3613) | cytoplasm | - | - | -
1-phosphatidyl-1D-myo-inositol 4,5-bisphosphate (1-18:0, 2-18:1) transport, cell envelope-ER membrane | 1-phosphatidyl-1D-myo-inositol 4,5-bisphosphate (1-18:0, 2-18:1) (s_3414) ⇌ 1-phosphatidyl-1D-myo-inositol 4,5-bisphosphate (1-18:0, 2-18:1) (s_3614) | cytoplasm | - | - | -
1-phosphatidyl-1D-myo-inositol 4,5-bisphosphate (1-18:1, 2-18:1) transport, cell envelope-ER membrane | 1-phosphatidyl-1D-myo-inositol 4,5-bisphosphate (1-18:1, 2-18:1) (s_3415) ⇌ 1-phosphatidyl-1D-myo-inositol 4,5-bisphosphate (1-18:1, 2-18:1) (s_3615) | cytoplasm | - | - | -
zymosteryl palmitoleate transport, ER membrane-cell envelope | zymosteryl palmitoleate (s_3446) ⇌ zymosteryl palmitoleate (s_3669) | cytoplasm | - | - | -
zymosteryl oleate transport, ER membrane-cell envelope | zymosteryl oleate (s_3445) ⇌ zymosteryl oleate (s_3670) | cytoplasm | - | - | -